AGORA2 Staphylococcus aureus M0586: Alanine and aspartate metabolism
Organism: Staphylococcus aureus M0586
8 reactions and 8 genes.

- L-alanine + Water + Nicotinamide adenine dinucleotide => proton + Nicotinamide adenine dinucleotide - reduced + Ammonium + Pyruvate in the cytosol. L-alanine dehydrogenase (EC 1.4.1.1), encoded by 1158538.3.2087.peg or 1158538.3.2407.peg.
- L-alanine <=> D-alanine in the cytosol. Alanine Racemase (EC 5.1.1.1), encoded by 1158538.3.44.peg. Rhea 20252; KEGG R00401; MetaNetX MNXR95693.
- 2 D-alanine + ATP => ADP + D-Alanyl-D-alanine + proton + hydrogenphosphate in the cytosol. D-alanine--D-alanine ligase (EC 6.3.2.4), no gene assigned. MetaNetX MNXR614.
- N(omega)-(L-Arginino)succinate <=> L-arginine + Fumarate in the cytosol. Argininosuccinate Lyase (EC 4.3.2.1), encoded by 1158538.3.1504_26.peg or 1158538.3.2600_25.peg. Rhea 24023; KEGG R01086; MetaNetX MNXR95948.
- L-aspartate + ATP + L-citrulline => AMP + N(omega)-(L-Arginino)succinate + proton + Diphosphate in the cytosol. Argininosuccinate Synthase (EC 6.3.4.5), encoded by 1158538.3.1505_23.peg. Rhea 10935; KEGG R01954; MetaNetX MNXR95949.
- L-aspartate + ATP + L-glutamine + Water => AMP + L-asparagine + L-glutamate + proton + Diphosphate in the cytosol. Asparagine Synthase (Glutamine-Hydrolysing) (EC 6.3.5.4), no gene assigned. Rhea 12231; KEGG R00578; MetaNetX MNXR96059.
- L-asparagine + Water => L-aspartate + Ammonium in the cytosol. L-Asparagine Amidohydrolase / Cyanoamino Acid Metabolism / Nitrogen Metabolism Ec:3.5.1.1 Ec:3.5.1.38, encoded by 1158538.3.2125_15.peg. MetaNetX MNXR81754.
- 2-Oxoglutarate + L-aspartate <=> L-glutamate + Oxaloacetate in the cytosol. Aspartate Transaminase (EC 2.6.1.1), encoded by 1158538.3.2629.peg. Rhea 21827; KEGG R00355; MetaNetX MNXR96079.

Genes: 1158538.3.2087.peg, 1158538.3.2407.peg, 1158538.3.44.peg, 1158538.3.1504_26.peg, 1158538.3.2600_25.peg, 1158538.3.1505_23.peg, 1158538.3.2629.peg, 1158538.3.2125_15.peg